NADH to fumarate electron transfer in an organism or community that the file does not name
Subsystem of 378_genome (pavan-kumar-s/community_modelling), a genome-scale metabolic model of an organism or community that the file does not name. It holds 5 reactions and 3 genes.

1. fumarate reductase (rxn08527_c0), EC 1.3.5.1
   Fumarate + Menaquinol 8 → Succinate + Menaquinone 8  (cytosol)
   Genes: NODE_2_764211_762655 or NODE_3_928107_929939

2. succinate dehydrogenase (menaquinol 7:0 proton) (rxn13706_c0), EC 1.3.5.1
   Fumarate [cytosol] + mql7 [extracellular space] ⇌ Succinate [cytosol] + Menaquinone 7 [extracellular space]
   Genes: NODE_2_764211_762655 or NODE_3_928107_929939

3. fumarate reductase (rxn08528_c0), EC 1.3.5.1
   Fumarate + 2-Demethylmenaquinol 8 → Succinate + 2-Demethylmenaquinone 8  (cytosol)
   Genes: NODE_2_764211_762655 or NODE_3_928107_929939

4. fumarate reductase (rxn10619_c0), EC 1.3.5.4
   Fumarate + Menaquinol6 → Succinate + Menaquinone6  (cytosol)
   Genes: NODE_2_764199_762655

5. succinate dehydrogenase (methylmenaquinol 7: 0proton) (rxn13707_c0), EC 1.3.5.1
   Fumarate [cytosol] + methymenaquinol 7 [extracellular space] → Succinate [cytosol] + methylmenaquinone 7 [extracellular space]
   Genes: NODE_2_764211_762655 or NODE_3_928107_929939